Coenzyme F430 Biosynthesis in an organism or community that the file does not name
Subsystem of Vo2023 - M. maripaludis S2 constraint-based metabolic model (zoey-rw/soil_microbe_GEMs), a genome-scale metabolic model of an organism or community that the file does not name. It holds 5 reactions.

- 2 H2O + 2 ATP + 2 L-Glutamine + Precorrin 2 + Ni2+ ⇌ 4 H+ + 2 Phosphate + 2 ADP + 2 L-Glutamate + coenzyme F390 precursor 1 in the unknownCompartment1. coenzyme F430 precursor synthase 1 (aminase), no gene assigned.
- 2 H+ + NADH + coenzyme F390 precursor 1 ⇌ NAD + Dihydrocorphinate[c0] in the unknownCompartment1. coenzyme F430 precursor synthase 2 (reduction), no gene assigned.
- H+ + NADH + Dihydrocorphinate[c0] ⇌ NAD + Tetrahydrocorphinate[c0] in the unknownCompartment1. coenzyme F430 precursor synthase 3 (reduction), no gene assigned.
- Tetrahydrocorphinate[c0] ⇌ 15,17-seco-F430-17-acid in the unknownCompartment1. coenzyme F430 precursor synthase 4 (cyclization), no gene assigned.
- H+ + 15,17-seco-F430-17-acid ⇌ H2O + Factor F430 in the unknownCompartment1. coenzyme F430 precursor synthase 5 (cyclization), no gene assigned.